Cardiolipin Biosynthesis CL(10:0/i-17:0/a-21:0/24:0) (SMP0181979, PW183671)

Organism: Homo sapiens
Category: Metabolite Pathway / Metabolic

Description
Cardiolipin (CL) is an important component of the inner mitochondrial membrane where it constitutes about 20% of the total lipid composition. It is essential for the optimal function of numerous enzymes that are involved in mitochondrial energy metabolism (Wikipedia). Cardiolipin biosynthesis occurs mainly in the mitochondria, but there also exists an alternative synthesis route for CDP-diacylglycerol that takes place in the endoplasmic reticulum. This second route may supplement this pathway. All membrane-localized enzymes are coloured dark green in the image. First, dihydroxyacetone phosphate (or glycerone phosphate) from glycolysis is used by the cytosolic enzyme glycerol-3-phosphate dehydrogenase [NAD(+)] to synthesize sn-glycerol 3-phosphate. Second, the mitochondrial outer membrane enzyme glycerol-3-phosphate acyltransferase esterifies an acyl-group to the sn-1 position of sn-glycerol 3-phosphate to form 1-acyl-sn-glycerol 3-phosphate (lysophosphatidic acid or LPA). Third, the enzyme 1-acyl-sn-glycerol-3-phosphate acyltransferase converts LPA into phosphatidic acid (PA or 1,2-diacyl-sn-glycerol 3-phosphate) by esterifying an acyl-group to the sn-2 position of the glycerol backbone. PA is then transferred to the inner mitochondrial membrane to continue cardiolipin synthesis. Fourth, magnesium-dependent phosphatidate cytidylyltransferase catalyzes the conversion of PA into CDP-diacylglycerol. Fifth, CDP-diacylglycerol--glycerol-3-phosphate 3-phosphatidyltransferase synthesizes phosphatidylglycerophosphate (PGP). Sixth, phosphatidylglycerophosphatase and protein-tyrosine phosphatase dephosphorylates PGP to form phosphatidylglycerol (PG). Last, cardiolipin synthase catalyzes the synthesis of cardiolipin by transferring a phosphatidyl group from a second CDP-diacylglycerol to PG. It requires a divalent metal cation cofactor.

References
PMID 16678169, PMID 21173190, PMID 22409430, PMID 18238778, PMID 16460752, PMID 24549054, PMID 7772607, PMID 14702039, PMID 17974005